# Cardiolipin Biosynthesis CL(i-12:0/i-12:0/i-24:0/25:0) (SMP0431708)

Organism: Mus musculus
Category: Metabolite Pathway / Metabolic

## Summary
Cardiolipin (CL) is an important component of the inner mitochondrial membrane where it constitutes about 20% of the total lipid composition. It is essential for the optimal function of numerous enzymes that are involved in mitochondrial energy metabolism (Wikipedia). Cardiolipin biosynthesis occurs mainly in the mitochondria, but there also exists an alternative synthesis route for CDP-diacylglycerol that takes place in the endoplasmic reticulum. This second route may supplement this pathway. All membrane-localized enzymes are coloured dark green in the image. First, dihydroxyacetone phosphate (or glycerone phosphate) from glycolysis is used by the cytosolic enzyme glycerol-3-phosphate dehydrogenase [NAD(+)] to synthesize sn-glycerol 3-phosphate. Second, the mitochondrial outer membrane enzyme glycerol-3-phosphate acyltransferase esterifies an acyl-group to the sn-1 position of sn-glycerol 3-phosphate to form 1-acyl-sn-glycerol 3-phosphate (lysophosphatidic acid or LPA). Third, the enzyme 1-acyl-sn-glycerol-3-phosphate acyltransferase converts LPA into phosphatidic acid (PA or 1,2-diacyl-sn-glycerol 3-phosphate) by esterifying an acyl-group to the sn-2 position of the glycerol backbone. PA is then transferred to the inner mitochondrial membrane to continue cardiolipin synthesis. Fourth, magnesium-dependent phosphatidate cytidylyltransferase catalyzes the conversion of PA into CDP-diacylglycerol. Fifth, CDP-diacylglycerol--glycerol-3-phosphate 3-phosphatidyltransferase synthesizes phosphatidylglycerophosphate (PGP). Sixth, phosphatidylglycerophosphatase and protein-tyrosine phosphatase dephosphorylates PGP to form phosphatidylglycerol (PG). Last, cardiolipin synthase catalyzes the synthesis of cardiolipin by transferring a phosphatidyl group from a second CDP-diacylglycerol to PG. It requires a divalent metal cation cofactor.

## Reactions among these elements
1. Dihydroxyacetone phosphate + NADH => Glycerol 3-phosphate + NAD; catalyst: Glycerol-3-phosphate dehydrogenase [NAD(+)], cytoplasmic (Gpd1)
2. Isododecanoyl-CoA + Glycerol 3-phosphate => Coenzyme A + LysoPA(i-12:0/0:0); catalyst: Glycerol-3-phosphate acyltransferase
3. LysoPA(i-12:0/0:0) + Isododecanoyl-CoA => PA(i-12:0/i-12:0) + Coenzyme A; catalyst: 1-Acyl-sn-glycerol-3-phosphate acyltransferase epsilon
4. Cytidine triphosphate + PA(i-12:0/i-12:0) => Pyrophosphate + CDP-DG(i-12:0/i-12:0); catalyst: Phosphatidate cytidylyltransferase 2
5. CDP-DG(i-12:0/i-12:0) + Glycerol 3-phosphate => PGP(i-12:0/i-12:0) + Cytidine monophosphate; catalyst: CDP-diacylglycerol--glycerol-3-phosphate 3-phosphatidyltransferase, mitochondrial

## Proteins
Glycerol-3-phosphate dehydrogenase [NAD(+)], cytoplasmic (Gpd1, P13707); Glycerol-3-phosphate dehydrogenase [NAD(+)], cytoplasmic (Gpd1, Q5DTS5); 1-Acyl-sn-glycerol-3-phosphate acyltransferase epsilon (Agpat5, Q9D1E8); 1-acyl-sn-glycerol-3-phosphate acyltransferase epsilon (Agpat5, Q8CGN6); Phosphatidate cytidylyltransferase 2 (Cds2, Q99L43); Phosphatidate cytidylyltransferase 2 (Cds2, Q6NSU1); CDP-diacylglycerol--glycerol-3-phosphate 3-phosphatidyltransferase, mitochondrial (Pgs1, Q8BHF7); CDP-diacylglycerol--glycerol-3-phosphate 3-phosphatidyltransferase, mitochondrial (Pgs1, Q8R4R7); Phosphatidylglycerophosphatase and protein-tyrosine phosphatase 1 (Ptpmt1, Q66GT5); Phosphatidylglycerophosphatase and protein-tyrosine phosphatase 1 (Ptpmt1, Q9D622); Glycerol-3-phosphate acyltransferase; Cardiolipin synthase

## Genes in the diagram
Gpam, Crls1

## Metabolites
CDP-DG(i-12:0/i-12:0); Coenzyme A; Cytidine monophosphate; Cytidine triphosphate; Dihydroxyacetone phosphate; Glycerol 3-phosphate; Hydrogen Ion; Isododecanoyl-CoA; LysoPA(i-12:0/0:0); NAD; NADH; PA(i-12:0/i-12:0); PG(16:0/16:0); PGP(i-12:0/i-12:0); Phosphate; Pyrophosphate; Water

## References
PMID 3027100, PMID 3755721, PMID 3015943, PMID 1721057, PMID 16682971, PMID 16141072